# Metabolic pathways - Coccomyxa subellipsoidea (part 7 of 11)
KEGG pathway csl01100
Organism: Coccomyxa subellipsoidea (Eukaryotes > Plants > Green algae > Trebouxiophyceae)
Projected from a reference pathway through KEGG orthologs, so not all of it need apply to this organism.

Further reactions
* 4-Hydroxybenzoate + all-trans-Polyprenyl diphosphate <=> 4-Hydroxy-3-polyprenylbenzoate. all-trans-Polyprenyl diphosphate + 4-Hydroxybenzoate <=> 4-Hydroxy-3-polyprenylbenzoate + Diphosphate (R05000, EC 2.5.1.39). Catalysed by 4-hydroxybenzoate polyprenyltransferase: COCSUDRAFT_34769.
* 2-Methoxy-6-all-trans-polyprenyl-1,4-benzoquinol <=> 5-Methoxy-2-methyl-3-(all-trans-polyprenyl)benzene-1,4-diol. S-Adenosyl-L-methionine + 2-Methoxy-6-all-trans-polyprenyl-1,4-benzoquinol <=> S-Adenosyl-L-homocysteine + 5-Methoxy-2-methyl-3-(all-trans-polyprenyl)benzene-1,4-diol (R09737, EC 2.1.1.201). Catalysed by 2-methoxy-6-polyprenyl-1,4-benzoquinol methylase: COCSUDRAFT_41267.
* Xylitol <=> D-Xylulose. Xylitol + NAD+ <=> D-Xylulose + NADH + H+ (R01896, EC 1.1.1.14). Catalysed by L-iditol 2-dehydrogenase: COCSUDRAFT_53616.
* (GlcNAc)4 (Man)3 (Asn)1 <=> (GlcNAc)5 (Man)3 (Asn)1. UDP-N-acetyl-D-glucosamine + G00015 <=> UDP + G00019 (R05986, EC 2.4.1.144). Catalysed by beta-1,4-mannosyl-glycoprotein beta-1,4-N-acetylglucosaminyltransferase: COCSUDRAFT_41538, COCSUDRAFT_41853, COCSUDRAFT_66470.
* (GlcA)2 (GlcNAc)2 (S)2 <=> (GlcA)2 (GlcNAc)1 (S)2. G13038 + H2O <=> G13039 + N-Acetyl-D-glucosamine (R07816, EC 3.2.1.50). Catalysed by alpha-N-acetylglucosaminidase: COCSUDRAFT_37819.
* (3S)-3-Hydroxyadipyl-CoA <=> 3-Oxoadipyl-CoA. (3S)-3-Hydroxyadipyl-CoA + NAD+ <=> 3-Oxoadipyl-CoA + NADH + H+ (R06941, EC 1.1.1.157). Catalysed by 3-hydroxybutyryl-CoA dehydrogenase: COCSUDRAFT_37630.
* L-Kynurenine <=> 3-Hydroxy-L-kynurenine. L-Kynurenine + Oxygen + NADPH + H+ <=> 3-Hydroxy-L-kynurenine + NADP+ + H2O (R01960, EC 1.14.13.9). Catalysed by kynurenine 3-monooxygenase: COCSUDRAFT_62855, COCSUDRAFT_64116.
* 4-Hydroxy-3-polyprenylbenzoate <=> 3,4-Dihydroxy-5-polyprenylbenzoate. 4-Hydroxy-3-polyprenylbenzoate + 2 Reduced [2Fe-2S] ferredoxin + Oxygen + 2 H+ <=> 3,4-Dihydroxy-5-polyprenylbenzoate + 2 Oxidized [2Fe-2S] ferredoxin + H2O (R08770, EC 1.14.15.45). Catalysed by 4-hydroxy-3-polyprenylbenzoate 5-hydroxylase / 2-methoxy-6-polyprenylphenol 4-hydroxylase: COCSUDRAFT_36009.
* 3-Methoxy-4-hydroxy-5-polyprenylbenzoate <=> 2-Polyprenyl-6-methoxyphenol. 3-Methoxy-4-hydroxy-5-polyprenylbenzoate <=> 2-Polyprenyl-6-methoxyphenol + CO2 (R08772, EC 4.1.1.130). Catalysed by 4-hydroxy-3-methoxy-5-polyprenylbenzoate decarboxylase: COCSUDRAFT_14513.
* Indoleglycerol phosphate <=> Indole. Indoleglycerol phosphate <=> Indole + D-Glyceraldehyde 3-phosphate (R02340, EC 4.2.1.20). Catalysed by tryptophan synthase alpha chain: COCSUDRAFT_35786; tryptophan synthase beta chain: COCSUDRAFT_54533.
* Acetate <=> Acetyl-CoA. ATP + Acetate + CoA <=> AMP + Diphosphate + Acetyl-CoA (R00235, EC 6.2.1.1). Catalysed by acetyl-CoA synthetase: COCSUDRAFT_24798, COCSUDRAFT_28174.
* 5,10-Methylenetetrahydrofolate <=> 5-Methyltetrahydrofolate. 5-Methyltetrahydrofolate + NAD+ <=> 5,10-Methylenetetrahydrofolate + NADH + H+ (R07168, EC 1.5.1.54). Catalysed by methylenetetrahydrofolate reductase (NADH): COCSUDRAFT_30887.
* 2-Oxo-3-hydroxy-4-phosphobutanoate <=> O-Phospho-4-hydroxy-L-threonine. O-Phospho-4-hydroxy-L-threonine + 2-Oxoglutarate <=> 2-Oxo-3-hydroxy-4-phosphobutanoate + L-Glutamate (R05085, EC 2.6.1.52). Catalysed by phosphoserine aminotransferase: COCSUDRAFT_66577.
* Pyridoxine phosphate <=> Pyridoxal phosphate. Pyridoxine phosphate + Oxygen <=> Hydrogen peroxide + Pyridoxal phosphate (R00278, EC 1.4.3.5). Catalysed by pyridoxamine 5'-phosphate oxidase: COCSUDRAFT_83579.
* D-Glyceraldehyde 3-phosphate <=> 3-Phospho-D-glycerate. D-Glyceraldehyde 3-phosphate + NADP+ + H2O <=> 3-Phospho-D-glycerate + NADPH + H+ (R01058, EC 1.2.1.9). Catalysed by glyceraldehyde-3-phosphate dehydrogenase (NADP+): COCSUDRAFT_52649.
* 2-trans,6-trans-Farnesal <=> Farnesoic acid. 2-trans,6-trans-Farnesal + NAD+ + H2O <=> Farnesoic acid + NADH + H+ (R08146, EC 1.2.1.3). Catalysed by aldehyde dehydrogenase (NAD+): COCSUDRAFT_12562, COCSUDRAFT_31641, COCSUDRAFT_54894.
* Carbamoyl phosphate <=> N-Carbamoyl-L-aspartate. Carbamoyl phosphate + L-Aspartate <=> Orthophosphate + N-Carbamoyl-L-aspartate (R01397, EC 2.1.3.2). Catalysed by aspartate carbamoyltransferase catalytic subunit: COCSUDRAFT_29636.
* N-Carbamoyl-L-aspartate <=> (S)-Dihydroorotate. (S)-Dihydroorotate + H2O <=> N-Carbamoyl-L-aspartate (R01993, EC 3.5.2.3). Catalysed by dihydroorotase: COCSUDRAFT_13139.
* (S)-Dihydroorotate <=> Orotate. (S)-Dihydroorotate + Quinone <=> Orotate + Hydroquinone (R01868, EC 1.3.5.2). Catalysed by dihydroorotate dehydrogenase: COCSUDRAFT_54582.
* Orotate + 5-Phospho-alpha-D-ribose 1-diphosphate <=> Orotidine 5'-phosphate. Orotidine 5'-phosphate + Diphosphate <=> Orotate + 5-Phospho-alpha-D-ribose 1-diphosphate (R01870, EC 2.4.2.10). Catalysed by uridine monophosphate synthetase: COCSUDRAFT_54059.
* Orotidine 5'-phosphate <=> UMP. Orotidine 5'-phosphate <=> UMP + CO2 (R00965, EC 4.1.1.23). Catalysed by uridine monophosphate synthetase: COCSUDRAFT_54059.
* (S)-Malate <=> Glyoxylate. (S)-Malate + CoA <=> Acetyl-CoA + H2O + Glyoxylate (R00472, EC 2.3.3.9). Catalysed by malate synthase: COCSUDRAFT_30369.
* Starch <=> Maltodextrin. Starch + n H2O <=> (n+1) Maltodextrin (R11261, EC 3.2.1.68). Catalysed by isoamylase: COCSUDRAFT_25887, COCSUDRAFT_27254.
* L-Threonine <=> 2-Oxobutanoate. L-Threonine <=> 2-Oxobutanoate + Ammonia (R00996, EC 4.3.1.19). Catalysed by threonine dehydratase: COCSUDRAFT_20334, COCSUDRAFT_23890.
* N-Acetylneuraminate 9-phosphate <=> N-Acetylneuraminate. N-Acetylneuraminate 9-phosphate + H2O <=> N-Acetylneuraminate + Orthophosphate (R01805, EC 3.1.3.29). Catalysed by N-acylneuraminate-9-phosphatase: COCSUDRAFT_45884.
* L-Tyrosine <=> Tyramine. L-Tyrosine <=> Tyramine + CO2 (R00736, EC 4.1.1.28). Catalysed by aromatic-L-amino-acid/L-tryptophan decarboxylase: COCSUDRAFT_24164.
* (2R)-3-Sulfolactate <=> 3-Sulfopyruvate. (2R)-3-Sulfolactate + NAD+ <=> 3-Sulfopyruvate + NADH + H+ (R07136, EC 1.1.1.37). Catalysed by malate dehydrogenase: COCSUDRAFT_22780, COCSUDRAFT_29829; malate dehydrogenase: COCSUDRAFT_14794, COCSUDRAFT_22460, COCSUDRAFT_54363.
* O-Phospho-L-homoserine <=> L-Threonine. O-Phospho-L-homoserine + H2O <=> L-Threonine + Orthophosphate (R01466, EC 4.2.3.1). Catalysed by threonine synthase: COCSUDRAFT_67802.
* L-Serine <=> Pyruvate. L-Serine <=> Pyruvate + Ammonia (R00220, EC 4.3.1.19). Catalysed by threonine dehydratase: COCSUDRAFT_20334, COCSUDRAFT_23890.
* 8-Amino-7-(carboxyamino)nonanoate <=> Dethiobiotin. 8-Amino-7-(carboxyamino)nonanoate + ATP <=> Dethiobiotin + ADP + Orthophosphate (R12934, EC 6.3.3.3). Catalysed by bifunctional dethiobiotin synthetase / spermidine---8-amino-7-oxononanoate transaminase: COCSUDRAFT_810.
* N-Acetyl-alpha-D-galactosamine 1-phosphate <=> UDP-N-acetyl-D-galactosamine. UTP + N-Acetyl-alpha-D-galactosamine 1-phosphate <=> Diphosphate + UDP-N-acetyl-D-galactosamine (R10183, EC 2.7.7.83). Catalysed by UDP-N-acetylglucosamine/UDP-N-acetylgalactosamine diphosphorylase: COCSUDRAFT_35271.
* 1D-myo-Inositol 1,3,4-trisphosphate <=> D-myo-Inositol 3,4-bisphosphate. 1D-myo-Inositol 1,3,4-trisphosphate + H2O <=> D-myo-Inositol 3,4-bisphosphate + Orthophosphate (R03427, EC 3.1.3.57). Catalysed by 3'(2'), 5'-bisphosphate nucleotidase / inositol polyphosphate 1-phosphatase: COCSUDRAFT_37844.
* 1D-myo-Inositol 3-phosphate <=> myo-Inositol. 1D-myo-Inositol 3-phosphate + H2O <=> myo-Inositol + Orthophosphate (R01187, EC 3.1.3.25). Catalysed by myo-inositol-1(or 4)-monophosphatase: COCSUDRAFT_13932; inositol-phosphate phosphatase / L-galactose 1-phosphate phosphatase: COCSUDRAFT_47143; inositol-phosphate phosphatase / L-galactose 1-phosphate phosphatase / histidinol-phosphatase: COCSUDRAFT_17466.
* N4-Acetylaminobutanal <=> 4-Acetamidobutanoate. N4-Acetylaminobutanal + NAD+ + H2O <=> 4-Acetamidobutanoate + NADH + H+ (R05050, EC 1.2.1.3). Catalysed by aldehyde dehydrogenase (NAD+): COCSUDRAFT_12562, COCSUDRAFT_31641, COCSUDRAFT_54894.
* 5-Hydroxy-L-tryptophan <=> Serotonin. 5-Hydroxy-L-tryptophan <=> Serotonin + CO2 (R02701, EC 4.1.1.28). Catalysed by aromatic-L-amino-acid/L-tryptophan decarboxylase: COCSUDRAFT_24164.
* 3,4-Dihydroxy-L-phenylalanine <=> Dopamine. 3,4-Dihydroxy-L-phenylalanine <=> Dopamine + CO2 (R02080, EC 4.1.1.28). Catalysed by aromatic-L-amino-acid/L-tryptophan decarboxylase: COCSUDRAFT_24164.
* D-Galactose <=> alpha-D-Galactose (R10619, EC 5.1.3.3). Catalysed by aldose 1-epimerase: COCSUDRAFT_31470, COCSUDRAFT_36007.
* 2,5-Dioxopentanoate <=> 2-Oxoglutarate. 2,5-Dioxopentanoate + NADP+ + H2O <=> 2-Oxoglutarate + NADPH + H+ (R00264, EC 1.2.1.3). Catalysed by aldehyde dehydrogenase (NAD+): COCSUDRAFT_12562, COCSUDRAFT_31641, COCSUDRAFT_54894.
* Canthaxanthin <=> Phoenicoxanthin. Canthaxanthin + 2 Reduced ferredoxin + H+ + Oxygen <=> Phoenicoxanthin + 2 Oxidized ferredoxin + H2O (R07568, EC 1.14.15.24). Catalysed by beta-carotene 3-hydroxylase: COCSUDRAFT_30875.
* Phoenicoxanthin <=> Astaxanthin. Phoenicoxanthin + 2 Reduced ferredoxin + H+ + Oxygen <=> Astaxanthin + 2 Oxidized ferredoxin + H2O (R07572, EC 1.14.15.24). Catalysed by beta-carotene 3-hydroxylase: COCSUDRAFT_30875.
* S-Adenosyl-L-methionine <=> 1-Aminocyclopropane-1-carboxylate. S-Adenosyl-L-methionine <=> 1-Aminocyclopropane-1-carboxylate + 5'-Methylthioadenosine (R00179, EC 4.4.1.14). Catalysed by 1-aminocyclopropane-1-carboxylate synthase: COCSUDRAFT_57347.
* L-Arogenate <=> L-Tyrosine. L-Arogenate + NADP+ <=> L-Tyrosine + CO2 + NADPH + H+ (R00733, EC 1.3.1.78). Catalysed by arogenate dehydrogenase (NADP+), plant: COCSUDRAFT_14797.
* alpha-D-Glucose 6-phosphate <=> D-Glucose 1-phosphate. D-Glucose 1-phosphate <=> alpha-D-Glucose 6-phosphate (R00959, EC 5.4.2.2). Catalysed by phosphoglucomutase: COCSUDRAFT_30193, COCSUDRAFT_34730.
* Choline phosphate <=> CDP-choline. CTP + Choline phosphate <=> Diphosphate + CDP-choline (R01890, EC 2.7.7.15). Catalysed by choline-phosphate cytidylyltransferase: COCSUDRAFT_48662.
* Phosphatidate <=> CDP-diacylglycerol. CTP + Phosphatidate <=> Diphosphate + CDP-diacylglycerol (R01799, EC 2.7.7.41). Catalysed by phosphatidate cytidylyltransferase: COCSUDRAFT_28982, COCSUDRAFT_35823.
* L-Glutamate 5-semialdehyde <=> L-Glutamate. L-Glutamate 5-semialdehyde + NADP+ + H2O <=> L-Glutamate + NADPH + H+ (R13148, EC 1.2.1.88). Catalysed by 1-pyrroline-5-carboxylate dehydrogenase: COCSUDRAFT_54900.
* UDP-glucuronate <=> UDP-D-xylose. UDP-glucuronate <=> UDP-D-xylose + CO2 (R01384, EC 4.1.1.35). Catalysed by UDP-glucuronate decarboxylase: COCSUDRAFT_64859.
* D-Mannose <=> D-Mannose 6-phosphate. ATP + D-Mannose <=> ADP + D-Mannose 6-phosphate (R01326, EC 2.7.1.1). Catalysed by hexokinase: COCSUDRAFT_24901, COCSUDRAFT_35244.
* Adenylyl sulfate <=> Sulfite. AMP + Sulfite + Glutathione disulfide <=> Adenylyl sulfate + 2 Glutathione (R05717, EC 1.8.4.9). Catalysed by adenylyl-sulfate reductase (glutathione): COCSUDRAFT_22587.
* L-Ornithine <=> Putrescine. L-Ornithine <=> Putrescine + CO2 (R00670, EC 4.1.1.17). Catalysed by ornithine decarboxylase: COCSUDRAFT_20423, COCSUDRAFT_54963.
* Hexadecanoic acid <=> Palmitoyl-CoA. ATP + Hexadecanoic acid + CoA <=> AMP + Palmitoyl-CoA + Diphosphate (R01280, EC 6.2.1.3). Catalysed by long-chain-fatty-acid---CoA ligase: COCSUDRAFT_12949, COCSUDRAFT_28164, COCSUDRAFT_54281, COCSUDRAFT_54565, COCSUDRAFT_60008.
* Ubiquinone + NADH + H+ => Ubiquinol + NAD+. Ubiquinone + NADH + H+ + 4 H+ <=> Ubiquinol + NAD+ + 4 H+ (R11945, EC 7.1.1.2). Catalysed by NADH-ubiquinone oxidoreductase chain 1: nad1 (CospCoM_p05); NADH-ubiquinone oxidoreductase chain 2: nad2 (CospCoM_p24); NADH-ubiquinone oxidoreductase chain 3: nad3 (CospCoM_p13); NADH-ubiquinone oxidoreductase chain 4: nad4 (CospCoM_p06); NADH-ubiquinone oxidoreductase chain 4L: nad4L (CospCoM_p25); NADH-ubiquinone oxidoreductase chain 5: nad5 (CospCoM_p18); NADH-ubiquinone oxidoreductase chain 6: nad6 (CospCoM_p17); NADH dehydrogenase (ubiquinone) Fe-S protein 1: COCSUDRAFT_25314; NADH dehydrogenase (ubiquinone) Fe-S protein 2: nad7 (CospCoM_p19); NADH dehydrogenase (ubiquinone) Fe-S protein 3: nad9 (CospCoM_p21); NADH dehydrogenase (ubiquinone) Fe-S protein 7: COCSUDRAFT_52404; NADH dehydrogenase (ubiquinone) Fe-S protein 8: COCSUDRAFT_17250; NADH dehydrogenase (ubiquinone) flavoprotein 1: COCSUDRAFT_22252; NADH dehydrogenase (ubiquinone) flavoprotein 2: COCSUDRAFT_18421.
* Ubiquinone + Succinate <=> Ubiquinol + Fumarate (R13223, EC 1.3.5.1). Catalysed by succinate dehydrogenase (ubiquinone) flavoprotein subunit: COCSUDRAFT_54390; succinate dehydrogenase (ubiquinone) iron-sulfur subunit: COCSUDRAFT_15932.
* D-Ribose 5-phosphate <=> 5-Phospho-alpha-D-ribose 1-diphosphate. ATP + D-Ribose 5-phosphate <=> AMP + 5-Phospho-alpha-D-ribose 1-diphosphate (R01049, EC 2.7.6.1). Catalysed by ribose-phosphate pyrophosphokinase: COCSUDRAFT_16861.
* (Glc)3 (GlcNAc)2 (Man)9 (PP-Dol)1 + Protein asparagine <=> Dolichyl diphosphate + (Glc)3 (GlcNAc)2 (Man)9 (Asn)1. Protein asparagine + G00008 <=> Dolichyl diphosphate + G00009 (R05976, EC 2.4.99.18). Catalysed by dolichyl-diphosphooligosaccharide---protein glycosyltransferase: COCSUDRAFT_52936; dolichyl-diphosphooligosaccharide---protein glycosyltransferase subunit 1 (ribophorin I): COCSUDRAFT_27490; dolichyl-diphosphooligosaccharide---protein glycosyltransferase subunit DAD1/OST2: COCSUDRAFT_83639; dolichyl-diphosphooligosaccharide---protein glycosyltransferase subunit DDOST/WBP1: COCSUDRAFT_67006.
* ADP + Orthophosphate <=> ATP + H2O. ATP + H2O <=> ADP + Orthophosphate (R00086, EC 3.6.1.5). Catalysed by apyrase: COCSUDRAFT_28740.
* Plastoquinol + Oxidized plastocyanin => Plastoquinone + Reduced plastocyanin. Plastoquinol + 2 Oxidized plastocyanin + 2 H+ <=> Plastoquinone + 2 Reduced plastocyanin + 4 H+ (R03817, EC 7.1.1.6). Catalysed by cytochrome b6-f complex iron-sulfur subunit: COCSUDRAFT_46361.
* Plastoquinone + H2O => Plastoquinol + Oxygen. 2 H2O + 2 Plastoquinone + 4 hn <=> Oxygen + 2 Plastoquinol (R09503, EC 1.10.3.9). Catalysed by photosystem II P680 reaction center D1 protein: psbA (CospP_p021); photosystem II P680 reaction center D2 protein: psbD (CospP_p025).
* Reduced plastocyanin + Oxidized ferredoxin => Oxidized plastocyanin + Reduced ferredoxin. Reduced plastocyanin + Oxidized ferredoxin + hn <=> Oxidized plastocyanin + Reduced ferredoxin (R09542, EC 1.97.1.12). Catalysed by photosystem I P700 chlorophyll a apoprotein A1: psaA (CospP_p029); photosystem I P700 chlorophyll a apoprotein A2: psaB (CospP_p030); photosystem I iron-sulfur center: psaC (CospP_p054).
* D-Ribose 5-phosphate + D-Glyceraldehyde 3-phosphate + L-Glutamine <=> Pyridoxal phosphate. D-Ribose 5-phosphate + D-Glyceraldehyde 3-phosphate + L-Glutamine <=> Pyridoxal phosphate + L-Glutamate + 3 H2O + Orthophosphate (R10089, EC 4.3.3.6). Catalysed by pyridoxal 5'-phosphate synthase pdxS subunit: COCSUDRAFT_53181.
* 2-Oxoadipate <=> Glutaryl-CoA. 2-Oxoadipate + CoA + NAD+ <=> Glutaryl-CoA + CO2 + NADH + H+ (R01933, EC 1.2.1.-). Catalysed by dihydrolipoyl dehydrogenase: COCSUDRAFT_35270, COCSUDRAFT_67663; 2-oxoglutarate dehydrogenase E2 component (dihydrolipoamide succinyltransferase): COCSUDRAFT_39599.
* Malonyl-[acyl-carrier protein] + Hexadecanoyl-[acp] <=> 3-Oxostearoyl-[acp]. Hexadecanoyl-[acp] + Malonyl-[acyl-carrier protein] <=> 3-Oxostearoyl-[acp] + Acyl-carrier protein + CO2 (R07762, EC 2.3.1.179). Catalysed by 3-oxoacyl-[acyl-carrier-protein] synthase II: COCSUDRAFT_11277, COCSUDRAFT_54810, COCSUDRAFT_54967.
* 3-Oxostearoyl-[acp] <=> (3R)-3-Hydroxyoctadecanoyl-[acyl-carrier protein]. 3-Oxostearoyl-[acp] + NADPH + H+ <=> (3R)-3-Hydroxyoctadecanoyl-[acyl-carrier protein] + NADP+ (R07763, EC 1.1.1.100). Catalysed by 3-oxoacyl-[acyl-carrier protein] reductase: COCSUDRAFT_31421, COCSUDRAFT_33281.
* (3R)-3-Hydroxyoctadecanoyl-[acyl-carrier protein] <=> (2E)-Octadecenoyl-[acp]. (3R)-3-Hydroxyoctadecanoyl-[acyl-carrier protein] <=> (2E)-Octadecenoyl-[acp] + H2O (R07764, EC 2.3.1.-, 4.2.1.-). Catalysed by 3-hydroxyacyl-[acyl-carrier-protein] dehydratase: COCSUDRAFT_53697.
* (2E)-Octadecenoyl-[acp] <=> Octadecanoyl-[acyl-carrier protein]. (2E)-Octadecenoyl-[acp] + NADH + H+ <=> Octadecanoyl-[acyl-carrier protein] + NAD+ (R07765, EC 1.3.1.9). Catalysed by enoyl-[acyl-carrier protein] reductase I: COCSUDRAFT_65820.
* Octadecanoyl-[acyl-carrier protein] <=> Octadecanoic acid. Octadecanoyl-[acyl-carrier protein] + H2O <=> Acyl-carrier protein + Octadecanoic acid (R08163, EC 3.1.2.14). Catalysed by fatty acyl-ACP thioesterase A: COCSUDRAFT_4465.
* Tetradecanoyl-[acp] <=> Tetradecanoic acid. Tetradecanoyl-[acp] + H2O <=> Acyl-carrier protein + Tetradecanoic acid (R08159, EC 3.1.2.14). Catalysed by fatty acid synthase, animal type: COCSUDRAFT_42572, COCSUDRAFT_44339, COCSUDRAFT_47508, COCSUDRAFT_49000, COCSUDRAFT_58178, COCSUDRAFT_58179, COCSUDRAFT_58181.
* Hexadecanoyl-[acp] <=> Hexadecanoic acid. Hexadecanoyl-[acp] + H2O <=> Acyl-carrier protein + Hexadecanoic acid (R01706, EC 2.3.1.85). Catalysed by fatty acid synthase, animal type: COCSUDRAFT_42572, COCSUDRAFT_44339, COCSUDRAFT_47508, COCSUDRAFT_49000, COCSUDRAFT_58178, COCSUDRAFT_58179, COCSUDRAFT_58181.
* Hexadecanoic acid <=> Palmitoyl-CoA. Palmitoyl-CoA + H2O <=> CoA + Hexadecanoic acid (R01274, EC 3.1.2.22). Catalysed by palmitoyl-protein thioesterase: COCSUDRAFT_29522.
* Palmitoyl-CoA + Retinol <=> CoA + Retinyl palmitate (R02367, EC 2.3.1.76). Catalysed by diacylglycerol O-acyltransferase 1: COCSUDRAFT_54084.
* Retinol <=> Retinal. Retinol + NAD+ <=> Retinal + NADH + H+ (R02124, EC 1.1.1.1). Catalysed by S-(hydroxymethyl)glutathione dehydrogenase / alcohol dehydrogenase: COCSUDRAFT_53256.
* Links beta-Carotene and Zeaxanthin. beta-Carotene + 4 Reduced ferredoxin + 2 H+ + 2 Oxygen <=> Zeaxanthin + 4 Oxidized ferredoxin + 2 H2O (R09747, EC 1.14.15.24). Catalysed by beta-carotene 3-hydroxylase: COCSUDRAFT_30875.
* Links Retinol and Retinyl ester. Acyl-CoA + Retinol <=> CoA + Retinyl ester (R02366, EC 2.3.1.76). Catalysed by diacylglycerol O-acyltransferase 1: COCSUDRAFT_54084.
* 11-cis-Retinol <=> 11-cis-Retinyl palmitate. Palmitoyl-CoA + 11-cis-Retinol <=> CoA + 11-cis-Retinyl palmitate (R08381, EC 2.3.1.76). Catalysed by diacylglycerol O-acyltransferase 1: COCSUDRAFT_54084.
* Retinol <=> Retinal. Retinol + NADP+ <=> Retinal + NADPH + H+ (R08379, EC 1.1.1.300, 1.1.1.-). Catalysed by dehydrogenase/reductase SDR family member 4: COCSUDRAFT_54002.
* CoA <=> Acyl-carrier protein. CoA + Apo-[acyl-carrier protein] <=> Adenosine 3',5'-bisphosphate + Acyl-carrier protein (R01625, EC 2.7.8.-). Catalysed by 4'-phosphopantetheinyl transferase: COCSUDRAFT_28384, COCSUDRAFT_55677.
* Hexadecanoyl-[acp] <=> Hexadecenoyl-[acyl-carrier protein]. Hexadecanoyl-[acp] + 2 Reduced ferredoxin + Oxygen + 2 H+ <=> Hexadecenoyl-[acyl-carrier protein] + 2 Oxidized ferredoxin + 2 H2O (R08161, EC 1.14.19.2). Catalysed by acyl-[acyl-carrier protein] desaturase: COCSUDRAFT_53735.
* Hexadecenoyl-[acyl-carrier protein] <=> (9Z)-Hexadecenoic acid. Hexadecenoyl-[acyl-carrier protein] + H2O <=> Acyl-carrier protein + (9Z)-Hexadecenoic acid (R08162, EC 3.1.2.14). Catalysed by fatty acyl-ACP thioesterase A: COCSUDRAFT_4465.
* Malonyl-CoA <=> Very-long-chain 3-oxoacyl-CoA. Very-long-chain acyl-CoA + Malonyl-CoA <=> Very-long-chain 3-oxoacyl-CoA + CO2 + CoA (R10825, EC 2.3.1.199). Catalysed by 3-ketoacyl-CoA synthase: COCSUDRAFT_12119, COCSUDRAFT_12451, COCSUDRAFT_18441, COCSUDRAFT_18466, COCSUDRAFT_26029, COCSUDRAFT_36731, COCSUDRAFT_44199, COCSUDRAFT_48294, COCSUDRAFT_57989, COCSUDRAFT_58877, COCSUDRAFT_64433.
* Acetoacetyl-CoA <=> (S)-3-Hydroxybutanoyl-CoA. (S)-3-Hydroxybutanoyl-CoA + NADP+ <=> Acetoacetyl-CoA + NADPH + H+ (R01976, EC 1.1.1.157). Catalysed by 3-hydroxybutyryl-CoA dehydrogenase: COCSUDRAFT_37630.
* Episterol <=> 5,7,24(28)-Ergostatrienol. Episterol + 2 Ferrocytochrome b5 + Oxygen + 2 H+ <=> 5,7,24(28)-Ergostatrienol + 2 Ferricytochrome b5 + 2 H2O (R07505). Catalysed by Delta7-sterol 5-desaturase: COCSUDRAFT_15746.
* Carnosine <=> beta-Alanyl-N(pi)-methyl-L-histidine. S-Adenosyl-L-methionine + Carnosine <=> S-Adenosyl-L-homocysteine + beta-Alanyl-N(pi)-methyl-L-histidine (R02144, EC 2.1.1.22). Catalysed by carnosine N-methyltransferase: COCSUDRAFT_37740.
* 3-Oxopropanoate <=> beta-Alanine. beta-Alanine + 2-Oxoglutarate <=> 3-Oxopropanoate + L-Glutamate (R00908, EC 2.6.1.19). Catalysed by 4-aminobutyrate aminotransferase: COCSUDRAFT_53099.
* Methylmalonate <=> (R)-Methylmalonyl-CoA. Methylmalonate + CoA + ATP <=> (R)-Methylmalonyl-CoA + AMP + Diphosphate (R03383, EC 6.2.1.-). Catalysed by malonyl-CoA/methylmalonyl-CoA synthetase: COCSUDRAFT_1836.
* Propanoyl-CoA <=> 2-Methylacetoacetyl-CoA. Propanoyl-CoA + Acetyl-CoA <=> CoA + 2-Methylacetoacetyl-CoA (R00927, EC 2.3.1.16). Catalysed by acetyl-CoA acyltransferase 1: COCSUDRAFT_54043.
* Propanoyl-CoA <=> Enzyme N6-(S-propyldihydrolipoyl)lysine. Propanoyl-CoA + Enzyme N6-(dihydrolipoyl)lysine <=> CoA + Enzyme N6-(S-propyldihydrolipoyl)lysine (R10998, EC 2.3.1.168). Catalysed by 2-oxoisovalerate dehydrogenase E2 component (dihydrolipoyl transacylase): COCSUDRAFT_55557.
* L-Glutamate <=> L-Glutamine. L-Glutamine + H2O <=> L-Glutamate + Ammonia (R00256, EC 6.3.5.5). Catalysed by carbamoyl-phosphate synthase large subunit: COCSUDRAFT_25106; carbamoyl-phosphate synthase small subunit: COCSUDRAFT_54860.
* 2-Oxoglutaramate <=> 2-Oxoglutarate. 2-Oxoglutaramate + H2O <=> 2-Oxoglutarate + Ammonia (R00269, EC 3.5.1.3). Catalysed by omega-amidase: COCSUDRAFT_36829.
* L-Glutamate <=> (S)-1-Pyrroline-5-carboxylate. (S)-1-Pyrroline-5-carboxylate + NAD+ + 2 H2O <=> L-Glutamate + NADH + H+ (R00707, EC 1.2.1.88). Catalysed by 1-pyrroline-5-carboxylate dehydrogenase: COCSUDRAFT_54900.
* 2-Oxoglutarate <=> L-Glutamate. L-Glutamate + NAD+ + H2O <=> 2-Oxoglutarate + Ammonia + NADH + H+ (R00243, EC 1.4.1.3). Catalysed by glutamate dehydrogenase (NAD(P)+): COCSUDRAFT_28153, COCSUDRAFT_63513.
* Glycine + 2-Oxoglutarate <=> Glyoxylate + L-Glutamate. Glycine + H2O + Oxygen <=> Glyoxylate + Ammonia + Hydrogen peroxide (R00366, EC 1.4.3.3). Catalysed by D-amino-acid oxidase: COCSUDRAFT_62130.
* Glyoxylate <=> Glycolate. Glycolate + NADP+ <=> Glyoxylate + NADPH + H+ (R00465, EC 1.1.1.79). Catalysed by glyoxylate/succinic semialdehyde reductase: COCSUDRAFT_14707.
* (4R)-4-Hydroxy-2-oxoglutarate <=> L-erythro-4-Hydroxyglutamate. L-erythro-4-Hydroxyglutamate + 2-Oxoglutarate <=> (4R)-4-Hydroxy-2-oxoglutarate + L-Glutamate (R05052, EC 2.6.1.1). Catalysed by aspartate aminotransferase, chloroplastic: COCSUDRAFT_26357; aspartate aminotransferase, cytoplasmic: COCSUDRAFT_54664; aspartate aminotransferase, mitochondrial: COCSUDRAFT_18195.
* L-erythro-4-Hydroxyglutamate <=> L-1-Pyrroline-3-hydroxy-5-carboxylate. L-1-Pyrroline-3-hydroxy-5-carboxylate + NAD+ + 2 H2O <=> L-erythro-4-Hydroxyglutamate + NADH + H+ (R04444, EC 1.2.1.88). Catalysed by 1-pyrroline-5-carboxylate dehydrogenase: COCSUDRAFT_54900.
* L-erythro-4-Hydroxyglutamate <=> L-1-Pyrroline-3-hydroxy-5-carboxylate. L-1-Pyrroline-3-hydroxy-5-carboxylate + NADP+ + 2 H2O <=> L-erythro-4-Hydroxyglutamate + NADPH + H+ (R04445, EC 1.2.1.88). Catalysed by 1-pyrroline-5-carboxylate dehydrogenase: COCSUDRAFT_54900.
* L-erythro-4-Hydroxyglutamate <=> L-4-Hydroxyglutamate semialdehyde. L-erythro-4-Hydroxyglutamate + NADH + H+ <=> L-4-Hydroxyglutamate semialdehyde + NAD+ + H2O (R05051, EC 1.2.1.88). Catalysed by 1-pyrroline-5-carboxylate dehydrogenase: COCSUDRAFT_54900.
* L-Serine + Glyoxylate <=> Glycine + Hydroxypyruvate. L-Serine + Pyruvate <=> Hydroxypyruvate + L-Alanine (R00585, EC 2.6.1.51). Catalysed by alanine-glyoxylate transaminase / serine-glyoxylate transaminase / serine-pyruvate transaminase: COCSUDRAFT_23313, COCSUDRAFT_53254, COCSUDRAFT_66174.
* Pyridoxine <=> Pyridoxine phosphate. ATP + Pyridoxine <=> ADP + Pyridoxine phosphate (R01909, EC 2.7.1.35). Catalysed by pyridoxine kinase: COCSUDRAFT_18254.
* Pyridoxine <=> Pyridoxine phosphate. Pyridoxine + Orthophosphate <=> Pyridoxine phosphate + H2O (R01911, EC 3.1.3.74). Catalysed by pyridoxal phosphate phosphatase PHOSPHO2: COCSUDRAFT_41939.
* Glycine <=> L-2-Amino-3-oxobutanoic acid. Acetyl-CoA + Glycine <=> CoA + L-2-Amino-3-oxobutanoic acid (R00371, EC 2.3.1.29). Catalysed by glycine C-acetyltransferase: COCSUDRAFT_11833.
* Glycine <=> L-Threonine. L-Threonine <=> Glycine + Acetaldehyde (R00751, EC 4.1.2.48). Catalysed by threonine aldolase: COCSUDRAFT_48528.
* L-Threonine <=> L-2-Amino-3-oxobutanoic acid. L-Threonine + NAD+ <=> L-2-Amino-3-oxobutanoic acid + NADH + H+ (R01465, EC 1.1.1.103). Catalysed by threonine 3-dehydrogenase: COCSUDRAFT_66520.
* Acetate <=> Acetyl adenylate. ATP + Acetate <=> Diphosphate + Acetyl adenylate (R00316, EC 6.2.1.1). Catalysed by acetyl-CoA synthetase: COCSUDRAFT_24798, COCSUDRAFT_28174.
* Acetyl adenylate <=> Acetyl-CoA. Acetyl adenylate + CoA <=> AMP + Acetyl-CoA (R00236, EC 6.2.1.1). Catalysed by acetyl-CoA synthetase: COCSUDRAFT_24798, COCSUDRAFT_28174.
* Acetaldehyde <=> Acetate. Acetaldehyde + NAD+ + H2O <=> Acetate + NADH + H+ (R00710, EC 1.2.1.3). Catalysed by aldehyde dehydrogenase (NAD+): COCSUDRAFT_12562, COCSUDRAFT_31641, COCSUDRAFT_54894.
* Acetyl phosphate <=> Acetate. Acetyl phosphate + H2O <=> Acetate + Orthophosphate (R00317, EC 3.6.1.7). Catalysed by acylphosphatase: COCSUDRAFT_67661.
* Pyruvate <=> Acetyl-CoA. Pyruvate + CoA + NAD+ <=> Acetyl-CoA + CO2 + NADH + H+ (R00209, EC 1.2.1.104). Catalysed by pyruvate dehydrogenase E1 component subunit alpha: COCSUDRAFT_15759, COCSUDRAFT_31344, COCSUDRAFT_52298, COCSUDRAFT_63548; pyruvate dehydrogenase E1 component subunit beta: COCSUDRAFT_21931, COCSUDRAFT_53517; dihydrolipoyl dehydrogenase: COCSUDRAFT_35270, COCSUDRAFT_67663; pyruvate dehydrogenase E2 component (dihydrolipoyllysine-residue acetyltransferase): COCSUDRAFT_23293, COCSUDRAFT_26915, COCSUDRAFT_31081.
* Pyruvate <=> (R)-Lactate. (R)-Lactate + Acceptor <=> Pyruvate + Reduced acceptor (R00297, EC 1.1.99.6). Catalysed by D-lactate dehydrogenase: COCSUDRAFT_23316.
* Pyruvate <=> L-Cysteine. L-Cysteine + H2O <=> Hydrogen sulfide + Pyruvate + Ammonia (R00782, EC 4.4.1.13, 4.4.1.28). Catalysed by cysteine-S-conjugate beta-lyase: COCSUDRAFT_37091; L-cysteine desulfhydrase: COCSUDRAFT_40034.
* L-Cystine <=> Thiocysteine. L-Cystine + H2O <=> Pyruvate + Ammonia + Thiocysteine (R02408, EC 4.4.1.13). Catalysed by cysteine-S-conjugate beta-lyase: COCSUDRAFT_37091.
* L-Cysteate <=> 3-Sulfopyruvate. L-Cysteate + 2-Oxoglutarate <=> 3-Sulfopyruvate + L-Glutamate (R02433, EC 2.6.1.1). Catalysed by aspartate aminotransferase, chloroplastic: COCSUDRAFT_26357; aspartate aminotransferase, cytoplasmic: COCSUDRAFT_54664; aspartate aminotransferase, mitochondrial: COCSUDRAFT_18195.
* Pyruvate <=> Mercaptopyruvate. Mercaptopyruvate + Thioredoxin <=> Hydrogen sulfide + Pyruvate + Thioredoxin disulfide (R03105, EC 2.8.1.2). Catalysed by thiosulfate/3-mercaptopyruvate sulfurtransferase: COCSUDRAFT_38450.
